A KEGG organism pathway
Organism: Polynucleobacter asymbioticus (Prokaryotes > Bacteria > Betaproteobacteria > Polynucleobacter)
Projected from a reference pathway through KEGG orthologs, so not all of it need apply to this organism.

[Reaction sequence 1]
1. ADP => dADP. dADP + Thioredoxin disulfide + H2O <=> Thioredoxin + ADP (R02017, EC 1.17.4.1). Catalysed by ribonucleoside-diphosphate reductase alpha chain: Pnuc_0204; ribonucleoside-diphosphate reductase beta chain: Pnuc_0205.
2. dADP <=> dATP. ATP + dADP <=> ADP + dATP (R01137, EC 2.7.4.6). Catalysed by nucleoside-diphosphate kinase: Pnuc_1293.
3. New starting compound: GDP => dGDP. dGDP + Thioredoxin disulfide + H2O <=> GDP + Thioredoxin (R02019, EC 1.17.4.1). Catalysed by ribonucleoside-diphosphate reductase alpha chain: Pnuc_0204; ribonucleoside-diphosphate reductase beta chain: Pnuc_0205.
4. dGDP <=> dGTP. ATP + dGDP <=> ADP + dGTP (R01857, EC 2.7.4.6). Catalysed by nucleoside-diphosphate kinase: Pnuc_1293.
5. New starting compound: CDP => dCDP. dCDP + Thioredoxin disulfide + H2O <=> Thioredoxin + CDP (R02024, EC 1.17.4.1). Catalysed by ribonucleoside-diphosphate reductase alpha chain: Pnuc_0204; ribonucleoside-diphosphate reductase beta chain: Pnuc_0205.
6. dCDP <=> dCTP. ATP + dCDP <=> ADP + dCTP (R02326, EC 2.7.4.6). Catalysed by nucleoside-diphosphate kinase: Pnuc_1293.
7. New starting compound: UDP <=> dUDP. dUDP + Thioredoxin disulfide + H2O <=> Thioredoxin + UDP (R02018, EC 1.17.4.1). Catalysed by ribonucleoside-diphosphate reductase alpha chain: Pnuc_0204; ribonucleoside-diphosphate reductase beta chain: Pnuc_0205.
8. dUDP <=> dUTP. ATP + dUDP <=> ADP + dUTP (R02331, EC 2.7.4.6). Catalysed by nucleoside-diphosphate kinase: Pnuc_1293.

[Reaction sequence 2]
1. UDP <=> dUDP. Reaction R02018 (Pnuc_0204, Pnuc_0205), as in step 7 of reaction sequence 1.
2. dUDP <=> dUTP. Reaction R02331 (Pnuc_1293), as in step 8 of reaction sequence 1.
3. dUTP => dUMP. dUTP + H2O <=> dUMP + Diphosphate (R02100, EC 3.6.1.23). Catalysed by dUTP diphosphatase: Pnuc_1743.
4. dUMP => dTMP. dUMP + 5,10-Methylenetetrahydrofolate <=> Dihydrofolate + dTMP (R02101, EC 2.1.1.45). Catalysed by thymidylate synthase: Pnuc_0381.
5. dTMP => dTDP. ATP + dTMP <=> ADP + dTDP (R02094, EC 2.7.4.9). Catalysed by dTMP kinase: Pnuc_0966.
6. dTDP <=> dTTP. ATP + dTDP <=> ADP + dTTP (R02093, EC 2.7.4.6). Catalysed by nucleoside-diphosphate kinase: Pnuc_1293.

[Reaction sequence 3]
1. IMP => Xanthosine 5'-phosphate. IMP + NAD+ + H2O <=> Xanthosine 5'-phosphate + NADH + H+ (R01130, EC 1.1.1.205). Catalysed by IMP dehydrogenase: Pnuc_1423.
2. Xanthosine 5'-phosphate => GMP. ATP + Xanthosine 5'-phosphate + Ammonia <=> AMP + Diphosphate + GMP (R01230, EC 6.3.5.2). Catalysed by GMP synthase (glutamine-hydrolysing): Pnuc_1422. Alternatively: ATP + Xanthosine 5'-phosphate + L-Glutamine + H2O <=> AMP + Diphosphate + GMP + L-Glutamate (R01231, EC 6.3.5.2). Catalysed by GMP synthase (glutamine-hydrolysing): Pnuc_1422.
3. GMP <=> GDP. ATP + GMP <=> ADP + GDP (R00332, EC 2.7.4.8). Catalysed by guanylate kinase: Pnuc_1078.
4. GDP <=> GTP. ATP + GDP <=> ADP + GTP (R00330, EC 2.7.4.6). Catalysed by nucleoside-diphosphate kinase: Pnuc_1293.

[Reaction sequence 4]
1. UMP <=> UDP. ATP + UMP <=> ADP + UDP (R00158, EC 2.7.4.22). Catalysed by uridylate kinase: Pnuc_1449.
2. UDP <=> UTP. ATP + UDP <=> ADP + UTP (R00156, EC 2.7.4.6). Catalysed by nucleoside-diphosphate kinase: Pnuc_1293.
3. UTP => CTP. ATP + UTP + Ammonia <=> ADP + Orthophosphate + CTP (R00571, EC 6.3.4.2). Catalysed by CTP synthase: Pnuc_0945. Alternatively: ATP + UTP + L-Glutamine + H2O <=> ADP + Orthophosphate + CTP + L-Glutamate (R00573, EC 6.3.4.2). Catalysed by CTP synthase: Pnuc_0945.
4. CTP <=> CDP. ATP + CDP <=> ADP + CTP (R00570, EC 2.7.4.6). Catalysed by nucleoside-diphosphate kinase: Pnuc_1293.

[Reaction sequence 5]
1. IMP => N6-(1,2-Dicarboxyethyl)-AMP. GTP + IMP + L-Aspartate <=> GDP + Orthophosphate + N6-(1,2-Dicarboxyethyl)-AMP (R01135, EC 6.3.4.4). Catalysed by adenylosuccinate synthase: Pnuc_1281.
2. N6-(1,2-Dicarboxyethyl)-AMP => AMP. N6-(1,2-Dicarboxyethyl)-AMP <=> Fumarate + AMP (R01083, EC 4.3.2.2). Catalysed by adenylosuccinate lyase: Pnuc_1794.
3. AMP <=> ADP. ATP + AMP <=> 2 ADP (R00127, EC 2.7.4.3). Catalysed by adenylate kinase: Pnuc_0281.
4. ADP <=> ATP. ATP + NDP <=> ADP + Nucleoside triphosphate (R00331, EC 2.7.4.6). Catalysed by nucleoside-diphosphate kinase: Pnuc_1293.

[Reaction sequence 6 (genes listed for only part of it)]
1. AMP => IMP. Reaction R00181. No gene is listed for this step.
2. IMP => Inosine. IMP + H2O <=> Inosine + Orthophosphate (R01126, EC 3.1.3.5). Catalysed by 5'-nucleotidase: Pnuc_1901; 5'/3'-nucleotidase: Pnuc_1299.
3. From the substrate of step 1: AMP => Adenosine. AMP + H2O <=> Adenosine + Orthophosphate (R00183, EC 3.1.3.5). Catalysed by 5'-nucleotidase: Pnuc_1901; 5'/3'-nucleotidase: Pnuc_1299.
4. Adenosine => Inosine. Adenosine + H2O <=> Inosine + Ammonia (R01560, EC 3.5.4.4). Catalysed by purine-nucleoside/S-methyl-5'-thioadenosine phosphorylase / adenosine deaminase: Pnuc_0922.
5. Inosine <=> Hypoxanthine. Inosine + Orthophosphate <=> Hypoxanthine + alpha-D-Ribose 1-phosphate (R01863, EC 2.4.2.1). Catalysed by purine-nucleoside/S-methyl-5'-thioadenosine phosphorylase / adenosine deaminase: Pnuc_0922; purine/pyrimidine-nucleoside phosphorylase: Pnuc_1752.
6. Hypoxanthine => Xanthine. Reaction R01768 or R01769. No gene is listed for this step.
7. Xanthine => Urate. Reaction R02103 or R02107. No gene is listed for this step.

[Reaction sequence 7 (genes listed for only part of it)]
1. GMP => Guanosine. GMP + H2O <=> Guanosine + Orthophosphate (R01227, EC 3.1.3.5). Catalysed by 5'-nucleotidase: Pnuc_1901; 5'/3'-nucleotidase: Pnuc_1299.
2. Guanosine <=> Guanine. Guanosine + Orthophosphate <=> Guanine + alpha-D-Ribose 1-phosphate (R02147, EC 2.4.2.1). Catalysed by purine-nucleoside/S-methyl-5'-thioadenosine phosphorylase / adenosine deaminase: Pnuc_0922; purine/pyrimidine-nucleoside phosphorylase: Pnuc_1752.
3. Guanine => Xanthine. Reaction R01676. No gene is listed for this step.
4. Xanthine => Urate. Reaction R02103 or R02107. No gene is listed for this step.

[Further reactions]
AMP => Adenine. AMP + H2O <=> Adenine + D-Ribose 5-phosphate (R00182, EC 3.2.2.4). Catalysed by pyrimidine/purine-5'-nucleotide nucleosidase: Pnuc_1359.
Adenine <=> AMP. AMP + Diphosphate <=> Adenine + 5-Phospho-alpha-D-ribose 1-diphosphate (R00190, EC 2.4.2.7). Catalysed by adenine phosphoribosyltransferase: Pnuc_0881.
dGMP => Deoxyguanosine. dGMP + H2O <=> Deoxyguanosine + Orthophosphate (R01968, EC 3.1.3.5). Catalysed by 5'-nucleotidase: Pnuc_1901; 5'/3'-nucleotidase: Pnuc_1299.
dGMP <=> dGDP. ATP + dGMP <=> ADP + dGDP (R02090, EC 2.7.4.8). Catalysed by guanylate kinase: Pnuc_1078.
CMP => Cytosine. CMP + H2O <=> Cytosine + D-Ribose 5-phosphate (R00510, EC 3.2.2.10). Catalysed by pyrimidine/purine-5'-nucleotide nucleosidase: Pnuc_1359.
Uracil => UMP. UMP + Diphosphate <=> Uracil + 5-Phospho-alpha-D-ribose 1-diphosphate (R00966, EC 2.4.2.9). Catalysed by pyrimidine operon attenuation protein / uracil phosphoribosyltransferase: Pnuc_0245.
UMP => Uridine. UMP + H2O <=> Uridine + Orthophosphate (R00963, EC 3.1.3.5). Catalysed by 5'-nucleotidase: Pnuc_1901; 5'/3'-nucleotidase: Pnuc_1299.
UMP => Uracil. UMP + H2O <=> Uracil + D-Ribose 5-phosphate (R12955, EC 3.2.2.10). Catalysed by pyrimidine/purine-5'-nucleotide nucleosidase: Pnuc_1359.
Uridine <=> Uracil. Uridine + Orthophosphate <=> Uracil + alpha-D-Ribose 1-phosphate (R01876, EC 2.4.2.2). Catalysed by purine/pyrimidine-nucleoside phosphorylase: Pnuc_1752.
CMP => Cytidine. CMP + H2O <=> Cytidine + Orthophosphate (R00511, EC 3.1.3.5). Catalysed by 5'-nucleotidase: Pnuc_1901; 5'/3'-nucleotidase: Pnuc_1299.
CMP <=> CDP. ATP + CMP <=> ADP + CDP (R00512, EC 2.7.4.25). Catalysed by CMP/dCMP kinase: Pnuc_0499.
Cytidine <=> Cytosine. Cytidine + Orthophosphate <=> Cytosine + alpha-D-Ribose 1-phosphate (R02296, EC 2.4.2.2). Catalysed by purine/pyrimidine-nucleoside phosphorylase: Pnuc_1752.
dUMP => dUDP. ATP + dUMP <=> ADP + dUDP (R02098, EC 2.7.4.9). Catalysed by dTMP kinase: Pnuc_0966.
dUMP => Deoxyuridine. dUMP + H2O <=> Deoxyuridine + Orthophosphate (R02102, EC 3.1.3.5). Catalysed by 5'-nucleotidase: Pnuc_1901; 5'/3'-nucleotidase: Pnuc_1299.
dCMP => Deoxycytidine. dCMP + H2O <=> Deoxycytidine + Orthophosphate (R01664, EC 3.1.3.5). Catalysed by 5'-nucleotidase: Pnuc_1901; 5'/3'-nucleotidase: Pnuc_1299.
dCMP <=> dCDP. ATP + dCMP <=> ADP + dCDP (R01665, EC 2.7.4.25). Catalysed by CMP/dCMP kinase: Pnuc_0499.
dCTP => dUTP. dCTP + H2O <=> dUTP + Ammonia (R02325, EC 3.5.4.13). Catalysed by dCTP deaminase: Pnuc_0649.
dTMP => Thymidine. dTMP + H2O <=> Thymidine + Orthophosphate (R01569, EC 3.1.3.5). Catalysed by 5'-nucleotidase: Pnuc_1901; 5'/3'-nucleotidase: Pnuc_1299.
dTMP => Thymine. dTMP + H2O <=> Thymine + 2-Deoxy-D-ribose 1-phosphate (R12956, EC 3.2.2.10). Catalysed by pyrimidine/purine-5'-nucleotide nucleosidase: Pnuc_1359.
Thymidine <=> Thymine. Thymidine + Orthophosphate <=> Thymine + 2-Deoxy-D-ribose 1-phosphate (R01570, EC 2.4.2.2). Catalysed by purine/pyrimidine-nucleoside phosphorylase: Pnuc_1752.
dTTP => dTMP. dTTP + H2O <=> dTMP + Diphosphate (R11323, EC 3.6.1.-). Catalysed by nucleoside triphosphate pyrophosphatase: Pnuc_0612.
Adenosine <=> AMP. ATP + Adenosine <=> ADP + AMP (R00185, EC 2.7.1.20). Catalysed by adenosine kinase: Pnuc_0207.
Adenosine <=> Adenine. Adenosine + Orthophosphate <=> Adenine + alpha-D-Ribose 1-phosphate (R01561, EC 2.4.2.1). Catalysed by purine-nucleoside/S-methyl-5'-thioadenosine phosphorylase / adenosine deaminase: Pnuc_0922; purine/pyrimidine-nucleoside phosphorylase: Pnuc_1752.
Xanthosine 5'-phosphate => Xanthosine. Xanthosine 5'-phosphate + H2O <=> Xanthosine + Orthophosphate (R02719, EC 3.1.3.5). Catalysed by 5'-nucleotidase: Pnuc_1901; 5'/3'-nucleotidase: Pnuc_1299.
Xanthosine <=> Xanthine. Xanthosine + Orthophosphate <=> Xanthine + alpha-D-Ribose 1-phosphate (R02297, EC 2.4.2.1). Catalysed by purine/pyrimidine-nucleoside phosphorylase: Pnuc_1752.
UTP => UMP. UTP + H2O <=> UMP + Diphosphate (R00662, EC 3.6.1.-). Catalysed by nucleoside triphosphate pyrophosphatase: Pnuc_0612.
CTP => CMP. CTP + H2O <=> CMP + Diphosphate (R00515, EC 3.6.1.-). Catalysed by nucleoside triphosphate pyrophosphatase: Pnuc_0612.
XTP => Xanthosine 5'-phosphate. XTP + H2O <=> Xanthosine 5'-phosphate + Diphosphate (R02720, EC 3.6.1.66). Catalysed by XTP/dITP diphosphohydrolase: Pnuc_1081.
dIDP <=> dITP. ATP + dIDP <=> ADP + dITP (R03530, EC 2.7.4.6). Catalysed by nucleoside-diphosphate kinase: Pnuc_1293.
dITP => 2'-Deoxyinosine 5'-phosphate. dITP + H2O <=> 2'-Deoxyinosine 5'-phosphate + Diphosphate (R03531, EC 3.6.1.66). Catalysed by XTP/dITP diphosphohydrolase: Pnuc_1081.
2'-Deoxyinosine 5'-phosphate => Deoxyinosine. 2'-Deoxyinosine 5'-phosphate + H2O <=> Deoxyinosine + Orthophosphate (R12958, EC 3.1.3.5). Catalysed by 5'-nucleotidase: Pnuc_1901; 5'/3'-nucleotidase: Pnuc_1299.
IDP <=> ITP. ATP + IDP <=> ADP + ITP (R00722, EC 2.7.4.6). Catalysed by nucleoside-diphosphate kinase: Pnuc_1293.
dAMP <=> dADP. ATP + dAMP <=> ADP + dADP (R01547, EC 2.7.4.3). Catalysed by adenylate kinase: Pnuc_0281.
dAMP => Deoxyadenosine. dAMP + H2O <=> Deoxyadenosine + Orthophosphate (R02088, EC 3.1.3.5). Catalysed by 5'-nucleotidase: Pnuc_1901; 5'/3'-nucleotidase: Pnuc_1299.

This pathway is Nucleotide metabolism - Polynucleobacter asymbioticus.
KEGG pathway pnu01232
Class: Pathway map

[Modules complete in this genome]
Adenine ribonucleotide biosynthesis, IMP => ADP,ATP (M00049)
Guanine ribonucleotide biosynthesis, IMP => GDP,GTP (M00050)
Pyrimidine ribonucleotide biosynthesis, UMP => UDP/UTP,CDP/CTP (M00052)
Deoxyribonucleotide biosynthesis, ADP/GDP/CDP/UDP => dATP/dGTP/dCTP/dUTP (M00053)
Pyrimidine deoxyribonucleotide biosynthesis, UDP => dTTP (M00938)
